Peptide metabolism in Staphylococcus aureus subsp aureus 21201
Subsystem of AGORA2 Staphylococcus aureus subsp aureus 21201, a genome-scale metabolic model of Staphylococcus aureus subsp aureus 21201, version 2.01. It holds 18 reactions and 3 genes.

reaction | equation | compartment | EC | gene rule | PMID
Hydrolysis of L-alanyl-L-aspartate | L-alanyl-L-aspartate + H2O <-> L-alanine + L-aspartate | cytosol | 3.4.11.23 | SA21201_RS06365 or SA21201_RS08925 or SA21201_RS04915 | -
Hydrolysis of L-alanyl-L-glutamine | L-alanyl-L-glutamine + H2O <-> L-alanine + L-glutamine | cytosol | 3.4.11.23 | SA21201_RS06365 or SA21201_RS08925 or SA21201_RS04915 | -
Hydrolysis of L-alanyl-L-glutamate | L-alanyl-L-glutamate + H2O <-> L-alanine + L-glutamate | cytosol | 3.4.11.23 | SA21201_RS06365 or SA21201_RS08925 or SA21201_RS04915 | -
Hydrolysis of L-alanylglycine | L-alanylglycine + H2O <-> L-alanine + Glycine | cytosol | 3.4.11.23 | SA21201_RS06365 or SA21201_RS08925 or SA21201_RS04915 | -
Hydrolysis of L-alanyl-L-histidine | L-alanyl-L-histidine + H2O <-> L-alanine + L-histidine | cytosol | 3.4.11.23 | SA21201_RS06365 or SA21201_RS08925 or SA21201_RS04915 | -
Hydrolysis of L-alanyl-L-leucine | L-alanyl-L-leucine + H2O <-> L-alanine + L-leucine | cytosol | 3.4.11.23 | SA21201_RS06365 or SA21201_RS08925 or SA21201_RS04915 | -
Hydrolysis of L-alanyl-L-threonine | L-alanyl-L-threonine + H2O <-> L-alanine + L-threonine | cytosol | 3.4.11.23 | SA21201_RS06365 or SA21201_RS08925 or SA21201_RS04915 | -
Hydrolysis of L-methionyl-L-alanine | H2O + L-methionyl-L-alanine <-> L-alanine + L-methionine | cytosol | 3.4.11.23 | SA21201_RS06365 or SA21201_RS08925 or SA21201_RS04915 | -
Hydrolysis of Glycyl-L-methionine | Glycyl-L-methionine + H2O <-> Glycine + L-methionine | cytosol | 3.4.11.23 | SA21201_RS06365 or SA21201_RS08925 or SA21201_RS04915 | -
Hydrolysis of Glycyl-L-asparagine | Glycyl-L-asparagine + H2O <-> L-asparagine + Glycine | cytosol | 3.4.11.23 | SA21201_RS06365 or SA21201_RS08925 or SA21201_RS04915 | -
Hydrolysis of Glycyl-L-aspartate | Glycyl-L-aspartate + H2O <-> L-aspartate + Glycine | cytosol | 3.4.11.23 | SA21201_RS06365 or SA21201_RS08925 or SA21201_RS04915 | -
Hydrolysis of Glycyl-L-glutamine | Glycyl-L-glutamine + H2O <-> L-glutamine + Glycine | cytosol | 3.4.11.23 | SA21201_RS06365 or SA21201_RS08925 or SA21201_RS04915 | -
Hydrolysis of Glycyl-L-glutamate | Glycyl-L-glutamate + H2O <-> L-glutamate + Glycine | cytosol | 3.4.11.23 | SA21201_RS06365 or SA21201_RS08925 or SA21201_RS04915 | -
Hydrolysis of Glycylleucine | Glycylleucine + H2O <-> Glycine + L-leucine | cytosol | 3.4.11.2 | SA21201_RS06365 or SA21201_RS08925 or SA21201_RS04915 | -
Hydrolysis of Glycylphenylalanine | Glycylphenylalanine + H2O <-> Glycine + L-phenylalanine | cytosol | 3.4.11.2 | SA21201_RS06365 or SA21201_RS08925 or SA21201_RS04915 | -
Hydrolysis of Prolylglycine | Glycylproline + H2O <-> Glycine + L-proline | cytosol | 3.4.13.18 | SA21201_RS06365 or SA21201_RS08925 or SA21201_RS04915 | -
Hydrolysis of Glycyl-L-tyrosine | Glycyl-L-tyrosine + H2O <-> Glycine + L-tyrosine | cytosol | 3.4.11.23 | SA21201_RS06365 or SA21201_RS08925 or SA21201_RS04915 | -
Gly-Cys aminopeptidase | Gly-Cys + H2O -> L-cysteine + Glycine | cytosol | - | SA21201_RS06365 or SA21201_RS08925 or SA21201_RS04915 | -

Genes: SA21201_RS06365, SA21201_RS08925, SA21201_RS04915